Cardiolipin Biosynthesis CL(20:5(5Z,8Z,11Z,14Z,17Z)/20:5(5Z,8Z,11Z,14Z,17Z)/20:3(11Z,14Z,17Z)/14:0) (SMP0338076)

Organism: Mus musculus
Category: Metabolite Pathway / Metabolic

Description
Cardiolipin (CL) is an important component of the inner mitochondrial membrane where it constitutes about 20% of the total lipid composition. It is essential for the optimal function of numerous enzymes that are involved in mitochondrial energy metabolism (Wikipedia). Cardiolipin biosynthesis occurs mainly in the mitochondria, but there also exists an alternative synthesis route for CDP-diacylglycerol that takes place in the endoplasmic reticulum. This second route may supplement this pathway. All membrane-localized enzymes are coloured dark green in the image. First, dihydroxyacetone phosphate (or glycerone phosphate) from glycolysis is used by the cytosolic enzyme glycerol-3-phosphate dehydrogenase [NAD(+)] to synthesize sn-glycerol 3-phosphate. Second, the mitochondrial outer membrane enzyme glycerol-3-phosphate acyltransferase esterifies an acyl-group to the sn-1 position of sn-glycerol 3-phosphate to form 1-acyl-sn-glycerol 3-phosphate (lysophosphatidic acid or LPA). Third, the enzyme 1-acyl-sn-glycerol-3-phosphate acyltransferase converts LPA into phosphatidic acid (PA or 1,2-diacyl-sn-glycerol 3-phosphate) by esterifying an acyl-group to the sn-2 position of the glycerol backbone. PA is then transferred to the inner mitochondrial membrane to continue cardiolipin synthesis. Fourth, magnesium-dependent phosphatidate cytidylyltransferase catalyzes the conversion of PA into CDP-diacylglycerol. Fifth, CDP-diacylglycerol--glycerol-3-phosphate 3-phosphatidyltransferase synthesizes phosphatidylglycerophosphate (PGP). Sixth, phosphatidylglycerophosphatase and protein-tyrosine phosphatase dephosphorylates PGP to form phosphatidylglycerol (PG). Last, cardiolipin synthase catalyzes the synthesis of cardiolipin by transferring a phosphatidyl group from a second CDP-diacylglycerol to PG. It requires a divalent metal cation cofactor.

References
PMID 3027100, PMID 3755721, PMID 3015943, PMID 1721057, PMID 16682971, PMID 16141072